AGORA2 Klebsiella pneumoniae UHKPC 52: Steroid metabolism
Organism: Klebsiella pneumoniae UHKPC 52
6 reactions and 10 genes.
Reactions are grouped by the subsystem they have in other AGORA2 strains.

1. Acetyl-CoA:cortisol O-acetyltransferase (ACCOACORAT)
   Acetyl-CoA + cortisol <=> CoA + Hydrocortisone acetate  (cytoplasm)
   Genes: WP_002922426.1

2. 5alpha-cholestan-3-one:NADP+ delta7-oxidoreductase (ACDOR)
   5alpha-Cholestan-3-one + NADP+ <=> 4-Cholesten-3-one + H+ + NADPH  (cytoplasm)
   Genes: WP_004151234.1

3. 3alpha,7alpha,24-trihydroxy-5beta-cholestanoyl-CoA oxidoreductase (NAD) (CE5166OR)
   25(S)-trihydroxycoprostanoyl-CoA + NAD+ <=> 3a,7a-Dihydroxy-5b-24-oxocholestanoyl-CoA + H+ + NADH  (cytoplasm)
   Genes: WP_071526697.1 or Y974_RS09440 or Y974_RS20985 or Y974_RS17590

4. cholesterol ester acylhydrolase (CHEAH)
   H2O + cholesterol ester <=> R total 2 position + cholesterol + H+  (cytoplasm)
   Genes: WP_002914112.1

5. 11-Deoxycorticosterone ketol-isomerase (DOCTNKI)
   11-deoxycorticosterone <=> 20-Hydroxy-3-oxopregn-4-en-21-al  (cytoplasm)
   Genes: Y974_RS15575 or WP_002915510.1

6. Steryl-Sulfatase (STS1), EC 3.1.6.2
   3beta-hydroxyandrost-5-en-17-one 3-sulfate(1-) + H2O => 3beta-hydroxyandrost-5-en-17-one + H+ + sulfate  (cytoplasm)
   Genes: Y974_RS17040
   KEGG R03404; MetaNetX MNXR104605

Genes: WP_002922426.1, WP_004151234.1, WP_071526697.1, Y974_RS09440, Y974_RS20985, Y974_RS17590, WP_002914112.1, Y974_RS15575, WP_002915510.1, Y974_RS17040